One subsystem of SRR9206123.asm1 (Gibbons-Lab/2021_microbiome_course_data), a genome-scale metabolic model of an organism or community that the file does not name: 5 reactions and 5 genes.
The model file names no subsystems; reactions are grouped by the subsystem or pathway that their identifiers have in BiGG, VMH, KEGG or MetaCyc, so a group may be only a fragment of its pathway.

- L-Malate + NAD+ -> CO2 + NADH + Pyruvate in the cytosol. Malic enzyme (NAD) (EC 1.1.1.38, 1.1.1.39), encoded by k141_58_99. Rhea 12653, 12654; KEGG R00214; MetaNetX MNXR101446.
- L-Malate + NADP+ -> CO2 + NADPH + Pyruvate in the cytosol. Malic enzyme (NADP) (EC 1.1.1.40), encoded by k141_58_99. Rhea 18253, 18254; KEGG R00216; MetaNetX MNXR101443.
- H2O + Diphosphate -> H+ + 2 Phosphate in the cytosol. Inorganic diphosphatase (EC 3.6.1.1), encoded by k141_42_46 or k141_45_300 or k141_59_63. Rhea 24576, 24577; KEGG R00004; MetaNetX MNXR100808.
- H2O + Inorganic triphosphate -> H+ + Phosphate + Diphosphate in the cytosol. Inorganic triphosphatase (EC 3.6.1.25), encoded by k141_45_300. Rhea 14157, 14158; KEGG R00138; MetaNetX MNXR103069.
- ATP + Oxaloacetate -> ADP + CO2 + Phosphoenolpyruvate in the cytosol. Phosphoenolpyruvate carboxykinase (EC 4.1.1.49), encoded by k141_46_154. Rhea 18617, 18618; KEGG R00341; MetaNetX MNXR103099.

Genes: k141_58_99, k141_42_46, k141_45_300, k141_59_63, k141_46_154

Subsystem: Anaplerotic Reactions